Mergem of draft translated to metanetx (mergem v1.1.0) (natJimenez/eukaryo_methods): mevalonate pathway II (archaea)
Organism: an organism or community that the file does not name
5 reactions and 15 genes.
The model file names no subsystems; reactions are grouped by the subsystem or pathway that their identifiers have in BiGG, VMH, KEGG or MetaCyc, so a group may be only a fragment of its pathway.

reaction | equation | compartment | EC | gene rule | PMID
MNXR145221: hydroxymethylglutaryl-CoA reductase | 2 NADP+ + coenzyme A + (R)-mevalonate <=> 2 H+ + 2 NADPH + (S)-3-hydroxy-3-methylglutaryl-CoA | cytosol | - | gp_EGW__ZERO____THREE____TWO____SEVEN____TWO______FOUR____SIX______ONE__ | -
MNXR100660~~: hydroxymethyl glutaryl-CoA synthase | acetoacetyl-CoA + H2O + acetyl-CoA <=> H+ + coenzyme A + (S)-3-hydroxy-3-methylglutaryl-CoA | cytosol | - | gp_EGW__ZERO____NINE____TWO____ONE____SIX______FOUR____SIX______ONE__ or gp_EGW__ZERO____ZERO____SEVEN____TWO____NINE______FOUR____SIX______ONE__ | -
MNXR190494~~~: acetyl-CoA acetyltransferase | 2 acetyl-CoA <=> acetoacetyl-CoA + coenzyme A | cytosol | - | gp_EGW__ZERO____ZERO____EIGHT____TWO____EIGHT______FOUR____SIX______ONE__ or gp_EGV__NINE____FIVE____EIGHT____FOUR____TWO______FOUR____SIX______ONE__ or gp_EGW__ZERO____ZERO____EIGHT____TWO____THREE______FOUR____SIX______ONE__ or gp_EGV__NINE____SEVEN____NINE____FIVE____ZERO______FOUR____SIX______ONE__ or gp_EGW__ONE____FOUR____ONE____EIGHT____SIX______FOUR____SIX______ONE__ or gp_EGW__ZERO____FIVE____SEVEN____THREE____TWO______FOUR____SIX______ONE__ or gp_EGW__ZERO____FIVE____SEVEN____THREE____THREE______FOUR____SIX______ONE__ or gp_EGV__NINE____FIVE____EIGHT____FOUR____THREE______FOUR____SIX______ONE__ | -
MNXR100796~~: isopentenyl-diphosphate Δ-isomerase | isopentenyl diphosphate <=> prenyl diphosphate | cytosol | - | gp_EGW__ONE____THREE____SIX____EIGHT____FIVE______FOUR____SIX______ONE__ or gp_EGV__NINE____FIVE____ONE____ZERO____TWO______FOUR____SIX______ONE__ or gp_EGV__NINE____FIVE____ONE____ZERO____THREE______FOUR____SIX______ONE__ | -
MNXR101495: mevalonate kinase | (R)-mevalonate + ATP <=> H+ + (R)-5-phosphomevalonate + ADP | cytosol | - | gp_EGW__ONE____ZERO____SIX____ONE____FIVE______FOUR____SIX______ONE__ | -